AGORA2 Bifidobacterium animalis subsp lactis BLC1: Aminosugar metabolism
Organism: Bifidobacterium animalis subsp lactis BLC1
12 reactions and 9 genes.

1. Hexosaminidase (AHEXASE3), EC 3.2.1.52
   N,N-diacetylchitobiose + H2O <-> 2 N-acetyl-D-glucosamine  (cytosol)
   Genes: BLC1_RS05070

2. N-Acetylglucosamine 2-Epimerase (ACGAM2E), EC 5.1.3.8
   N-acetyl-D-glucosamine <-> N-acetyl-D-mannosamine  (cytosol)
   Genes: BLC1_RS00780

3. UDPglucosamine 4-epimerase (G4E)
   UDP-glucosamine <-> UDP-galactosamine  (cytosol)
   Genes: BLC1_RS02290

4. Glutamine-Fructose-6-Phosphate Transaminase (GF6PTA), EC 2.6.1.16
   D-Fructose 6-phosphate + L-glutamine -> D-Glucosamine 6-phosphate + L-glutamate  (cytosol)
   Genes: 1075106.4.560.peg

5. hexokinase (D-galactosamine:ATP) (HEX11)
   ATP + D-Galactosamine -> ADP + D-galactosamine-6-phosphate  (cytosol)

6. Galactosamine-6-phosphate deaminase (GALAM6PDA)
   D-galactosamine-6-phosphate + H2O -> Ammonium + D-Tagatose 6-phosphate  (cytosol)

7. UDP-N-Acetylglucosamine Diphosphorylase (UAGDP), EC 2.7.7.23
   N-Acetyl-D-glucosamine 1-phosphate + H+ + UTP -> Diphosphate + UDP-N-acetyl-alpha-D-glucosamine(2-)  (cytosol)
   Genes: 1075106.4.748_5_4.peg

8. UDP-N-acetylglucosamine 2-epimerase (UAG2E), EC 5.1.3.14
   UDP-N-acetyl-alpha-D-glucosamine(2-) <-> UDP-N-acetyl-D-mannosamine  (cytosol)

9. beta-1,4-N-acetylmannosaminyltransferase (UACMAMAT), EC 2.4.1.187
   UDP-N-acetyl-D-mannosamine + Undecaprenyl diphospho N-acetyl-glucosamine <-> N-Acetyl-beta-D-mannosaminyl-1,4-N-acetyl-D- glucosaminyldiphosphoundecaprenol + H+ + UDP  (cytosol)

10. UDP-N-Acetylglucosamine 4-Epimerase (UAG4E), EC 5.1.3.7
   UDP-N-acetyl-alpha-D-glucosamine(2-) <-> UDP-N-acetyl-D-galactosamine(2-)  (cytosol)
   Genes: BLC1_RS02290

11. UDP-N-acetylglucosamine 1-carboxyvinyltransferase (EC 2.5.1.7) (UAGCVT_r)
   Phosphoenolpyruvate + UDP-N-acetyl-alpha-D-glucosamine(2-) <-> phosphate + UDP-N-acetyl-3-O-(1-carboxyvinyl)-D-glucosamine  (cytosol)
   Genes: BLC1_RS01220 or WP_004268315.1

12. UDPgalactopyranose mutase (UDPGALM), EC 5.4.99.9
   UDP-D-galactose(2-) -> UDP-D-galacto-1,4-furanose  (cytosol)
   Genes: WP_004219209.1 or BLC1_RS07455